Reactions with no subsystem in an organism or community that the file does not name (part 1 of 2)
Subsystem of universe_draft (cdanielmachado/carveme), a genome-scale metabolic model of an organism or community that the file does not name. It holds 392 reactions.

1. ADP ribose 2 3 cyclic phosphodiesterase (23CAPPD)
   H+ + H2O + 2',3'-Cyclic AMP ⇌ Adenosine 2 phosphate  (cytosol)

2. 3'-nucleotidase (UMP) (periplasm) (3NTD2pp_1)
   3-Dehydro-L-gulonate [cytosol] + ATP [cytosol] + 3'-UMP [periplasm] + H2O [periplasm] ⇌ 3-keto-L-gulonate-6-phosphate [cytosol] + ADP [cytosol] + H+ [cytosol] + Phosphate [periplasm] + Uridine [periplasm]

3. 4-Methyl-2-oxopentanoate:lipoamide oxidoreductase(decarboxylating and acceptor-2-methylpropanoylating) (4M2OPLOXRD), EC 1.2.4.4
   4-Methyl-2-oxopentanoate + H+ + Lipoamide ⇌ CO2 + S-(3-Methylbutanoyl)-dihydrolipoamide  (cytosol)

4. 6-carboxy-5,6,7,8-tetrahydropterin synthase (6CTDS), EC 4.1.2.50
   2-Amino-4-hydroxy-6-(erythro-1,2,3-trihydroxypropyl)dihydropteridine triphosphate + H2O ⇌ Acetaldehyde + 6-carboxy-5,6,7,8-tetrahydropterin + H+ + Inorganic triphosphate  (cytosol)

5. Alcohol dehydrogenase (ethanol, NADP) (ALCD2yi), EC 1.1.1.71
   Acetaldehyde + H+ + NADPH ⇌ Ethanol + NADP+  (cytosol)

6. ALCDkt, EC 1.1.99.8
   Ethanol + Pyrroloquinoline-quinone ⇌ Acetaldehyde + Reduced pyrroloquinoline-quinone  (cytosol)

7. Acetaldehyde:ferredoxin oxidoreductase (AOR_CL)
   Acetate + 3 H+ + Ferredoxin (reduced form 4:2) ⇌ Acetaldehyde + H2O + Ferredoxin (oxidized form 4:2)  (cytosol)

8. HOPNTAL3, EC 4.1.3.39
   4-Hydroxy-2-oxopentanoate ⇌ Acetaldehyde + Pyruvate  (cytosol)

9. L-alanine dehydrogenase (ALAD_syn), EC 1.4.1.1
   H+ + NADH + Ammonium + Pyruvate ⇌ L-Alanine + H2O + NAD+  (cytosol)

10. Cysteine lyase (nadph) (CYSLY3)
   L-Cysteine + H+ + NADPH ⇌ L-Alanine + Hydrogen sulfide + NADP+  (cytosol)

11. Sulfite reductase (ferredoxin dependent) (SULR3_1)
   8 H+ + Sulfite + 3 Ferredoxin (reduced form 4:2) ⇌ 3 H2O + Hydrogen sulfide + 3 Ferredoxin (oxidized form 4:2)  (cytosol)

12. Carbon monoxide dehydrogenase / acetyl-CoA synthase 2 (CODH4_1)
   H2O + Carbon monoxide + Ferredoxin (oxidized form 4:2) ⇌ CO2 + 2 H+ + Ferredoxin (reduced form 4:2)  (cytosol)

13. Oxygen Independent coproporphyrinogen-III oxidase (CPPPGOAN2_1)
   2 S-Adenosyl-L-methionine + Coproporphyrinogen III + 2 NADPH + 2 Ferredoxin (oxidized form 4:2) ⇌ 2 CO2 + 2 5'-Deoxyadenosine + 2 H+ + 2 L-Methionine + 2 NADP+ + Protoporphyrinogen IX + 2 Ferredoxin (reduced form 4:2)  (cytosol)

14. Ferredoxin : nadp reductase (FRNDPR2r_1)
   H+ + NADH + 2 NADP+ + Ferredoxin (reduced form 4:2) ⇌ NAD+ + 2 NADPH + Ferredoxin (oxidized form 4:2)  (cytosol)

15. Nitrogenase (NIT1b_1)
   16 ATP + 16 H2O + 4 Ferredoxin (reduced form 4:2) + Nitrogen ⇌ 16 ADP + 6 H+ + H2 + 2 Ammonium + 16 Phosphate + 4 Ferredoxin (oxidized form 4:2)  (cytosol)

16. Pyruvate synthase (POR_2)
   CoA + Pyruvate + Ferredoxin (oxidized form 4:2) ⇌ Acetyl-CoA + CO2 + H+ + Ferredoxin (reduced form 4:2)  (cytosol)

17. ACOAHi, EC 3.1.2.1
   Acetyl-CoA + H2O ⇌ Acetate + CoA + H+  (cytosol)

18. Butanoyl-CoA:acetate CoA transferase (BCACT), EC 2.8.3.8
   Acetate + Butanoyl-CoA ⇌ Acetyl-CoA + Butyrate (n-C4:0)  (cytosol)

19. Hydroxymethylglutaryl CoA synthase (ir) (HMGCOASi), EC 2.3.3.10
   Acetoacetyl-CoA + Acetyl-CoA + H2O ⇌ CoA + H+ + Hydroxymethylglutaryl CoA C27H39N7O20P3S  (cytosol)

20. Hydroxymethylglutaryl CoA reductase (ir) (HMGCOARi), EC 1.1.1.34
   2 H+ + 2 NADPH + Hydroxymethylglutaryl CoA C27H39N7O20P3S ⇌ CoA + 2 NADP+ + R Mevalonate  (cytosol)

21. B-ketoacyl synthetase (C20:0) (KAS20SA)
   Acetyl-CoA + 26 H+ + 9 Malonyl-CoA + 18 NADPH ⇌ 9 CO2 + 10 CoA + 8 H2O + 18 NADP+ + Fatty Acid (C20:0)  (cytosol)

22. 3-ketoacyl-CoA thiolase (KAT2), EC 2.3.1.9
   3-Oxohexanoyl-CoA + CoA ⇌ Acetyl-CoA + Butanoyl-CoA  (cytosol)

23. 3-ketoacyl-CoA thiolase (KAT3), EC 2.3.1.9
   3-Oxooctanoyl-CoA + CoA ⇌ Acetyl-CoA + Hexanoyl-CoA (n-C6:0CoA)  (cytosol)

24. 3-ketoacyl-CoA thiolase (KAT4), EC 2.3.1.9
   3-Oxodecanoyl-CoA + CoA ⇌ Acetyl-CoA + Octanoyl-CoA (n-C8:0CoA)  (cytosol)

25. 3-ketoacyl-CoA thiolase (KAT5), EC 2.3.1.9
   3-Oxododecanoyl-CoA + CoA ⇌ Acetyl-CoA + Decanoyl-CoA (n-C10:0CoA)  (cytosol)

26. 3-ketoacyl-CoA thiolase (KAT6), EC 2.3.1.9
   3-Oxotetradecanoyl-CoA + CoA ⇌ Acetyl-CoA + Dodecanoyl-CoA (n-C12:0CoA)  (cytosol)

27. 3-ketoacyl-CoA thiolase (KAT7), EC 2.3.1.9
   3-Oxohexadecanoyl-CoA + CoA ⇌ Acetyl-CoA + Tetradecanoyl-CoA (n-C14:0CoA)  (cytosol)

28. Acetyl adenylate:CoA ligase (AMP-forming) Pyruvate metabolism EC:6.2.1.1 (r0068)
   CoA + Acetyl adenylate ⇌ Acetyl-CoA + AMP + H+  (cytosol)

29. Acyl-CoA dehydrogenase (dodecanoyl-CoA) (ACOAD5)
   Dodecanoyl-CoA (n-C12:0CoA) + NAD+ ⇌ Trans-Dodec-2-enoyl-CoA + H+ + NADH  (cytosol)

30. Acyl-CoA dehydrogenase (decanoyl-CoA) (ACOAD4), EC 1.3.99.3
   Decanoyl-CoA (n-C10:0CoA) + NAD+ ⇌ Trans-Dec-2-enoyl-CoA + H+ + NADH  (cytosol)

31. Butanoyl-CoA:(acceptor) 2,3-oxidoreductase (BCOR), EC 1.3.99.2
   Butanoyl-CoA + NAD+ ⇌ Crotonoyl-CoA + H+ + NADH  (cytosol)

32. 3 hydroxyacyl CoA dehydratase  3 hydroxybutanoyl CoA (ECOAH1_2)
   S 3 Hydroxybutyryl CoA ⇌ Crotonoyl-CoA + H2O  (cytosol)

33. Butanal:NAD+ oxidoreductase (CoA-acylating) (BNOR), EC 1.2.1.87
   Butanal + CoA + NAD+ ⇌ Butanoyl-CoA + H+ + NADH  (cytosol)

34. CYSS2, EC 2.5.1.47
   O-Acetyl-L-serine + Thiosulfate ⇌ Acetate + S-Sulfo-L-cysteine  (cytosol)

35. Malonyl-ACP transferase (MACPT), EC 2.3.1.187
   Acetyl-ACP + Malonate ⇌ Acetate + Malonyl-[acyl-carrier protein]  (cytosol)

36. Acetate:CoA ligase (AMP-forming) Pyruvate metabolism EC:6.2.1.1 (r0097)
   Acetate + ATP + H+ ⇌ Diphosphate + Acetyl adenylate  (cytosol)

37. SCYSSL (SCYSSL_1)
   2 Reduced glutathione + S-Sulfo-L-cysteine ⇌ L-Cysteine + Oxidized glutathione + H+ + Sulfite  (cytosol)

38. Cysteine transaminase irreversible (CYSTAi), EC 2.6.1.3
   L-Glutamate + Mercaptopyruvate ⇌ 2-Oxoglutarate + L-Cysteine  (cytosol)

39. 5-Amino-2-oxopentanoate:2-oxoglutarate aminotransferase, cytosol (AOOA), EC 2.6.1.9
   2-Oxoglutarate + L-Histidinol phosphate ⇌ L-Glutamate + 3-(Imidazol-4-yl)-2-oxopropyl phosphate  (cytosol)

40. Acetylornithine transaminase (AOTA), EC 2.6.1.11
   N-Acetyl-L-glutamate 5-semialdehyde + L-Glutamate ⇌ N2-Acetyl-L-ornithine + 2-Oxoglutarate  (cytosol)

41. Branched-chain-amino-acid transaminase (BCTA), EC 2.6.1.42
   (S)-3-Methyl-2-oxopentanoate + L-Glutamate ⇌ 2-Oxoglutarate + L-Isoleucine  (cytosol)

42. LL-diaminopimelate aminotransferase (DAPNH4T), EC 2.6.1.83
   L-Glutamate + H+ + H2O + 2,3,4,5-Tetrahydrodipicolinate ⇌ LL-2,6-Diaminoheptanedioate + 2-Oxoglutarate  (cytosol)

43. Glutamate dehydrogenase  NADP (GLUDyi), EC 1.4.1.4
   2-Oxoglutarate + H+ + NADPH + Ammonium ⇌ L-Glutamate + H2O + NADP+  (cytosol)

44. L-Phenylalanine:2-oxoglutarate aminotransferase (POAT), EC 2.6.1.9
   L-Glutamate + Phenylpyruvate ⇌ 2-Oxoglutarate + L-Phenylalanine  (cytosol)

45. Oxalosuccinate:NADP+ oxidoreductase (decarboxylating) Citrate cycle (TCA cycle) EC:1.1.1.42 (r0082)
   H+ + Oxalatosuccinate(3-) ⇌ 2-Oxoglutarate + CO2  (cytosol)

46. Succinyldiaminopimelate transaminase (SDPTAi), EC 2.6.1.17
   L-Glutamate + N-Succinyl-2-L-amino-6-oxoheptanedioate ⇌ 2-Oxoglutarate + N-Succinyl-LL-2,6-diaminoheptanedioate  (cytosol)

47. RE0938 (RE0938C)
   H2O + Apelin-13 ⇌ L-Phenylalanine + Apelin (1-12)  (cytosol)

48. RE2269 (RE2269C)
   2 H2O + Kinetensin; Ile-Ala-Arg-Arg-His-Pro-Tyr-Phe-Leu ⇌ L-Leucine + L-Phenylalanine + Kinetensin 1-7  (cytosol)

49. RE2270 (RE2270C)
   H2O + Kinetensin; Ile-Ala-Arg-Arg-His-Pro-Tyr-Phe-Leu ⇌ L-Leucine + Kinetensin 1-8  (cytosol)

50. RE2273 (RE2273C)
   H2O + Neuromedin N ⇌ L-Leucine + Neuromedin N (1-4)  (cytosol)

51. RE0936 (RE0936C)
   H2O + Beta-casomorphin ⇌ L-Isoleucine + Beta-casomorphin (1-6)  (cytosol)

52. RE0937 (RE0937C)
   H2O + Neocasomorphin ⇌ L-Isoleucine + Neocasomorphin (1-5)  (cytosol)

53. Cystathionine g lyase (CYSTGL_1)
   H2O + L Cystathionine ⇌ 2-Oxobutanoate + L-Cysteine + Ammonium  (cytosol)

54. Homoserine deaminase (HSDA), EC 4.4.1.1
   L-Homoserine ⇌ 2-Oxobutanoate + Ammonium  (cytosol)

55. O succinylhomoserine lyase  L cysteine (SHSL1_1)
   L-Cysteine + O-Succinyl-L-homoserine ⇌ H+ + Succinate + L Cystathionine  (cytosol)

56. Cystathionine b lyase (CYSTL_1)
   H2O + L Cystathionine ⇌ L-Homocysteine + Ammonium + Pyruvate  (cytosol)

57. Cystathionine b synthase (CYSTS_2)
   L-Homocysteine + L-Serine ⇌ H2O + L Cystathionine  (cytosol)

58. MTHPTGHMr, EC 2.1.1.14
   L-Homocysteine + 5 Methyltetrahydropteroyltri L glutamate C25H36N8O12 ⇌ L-Methionine + Tetrahydropteroyltri L glutamate C24H34N8O12  (cytosol)

59. Diploptene adenosyltransferase and reductase (DPLPTAT)
   S-Adenosyl-L-methionine + 2 Flavodoxin reduced + H+ + Diploptene ⇌ 2 Flavodoxin semi oxidized + L-Methionine + Adenosylhopane  (cytosol)

60. PGAM1 PhosHydro (PGAM1_PhosHydro), EC 3.1.3.60
   H2O + Phosphoenolpyruvate ⇌ Phosphate + Pyruvate  (cytosol)

61. Glutaredoxin reductase (GRXR), EC 1.8.4.2
   Glutaredoxin (oxidized) + 2 Reduced glutathione ⇌ Glutaredoxin (reduced) + Oxidized glutathione  (cytosol)

62. Glutathione:NAD+ oxidoreductase Glutamate metabolism EC:1.8.1.7 (r0021)
   2 Reduced glutathione + NAD+ ⇌ Oxidized glutathione + H+ + NADH  (cytosol)

63. ECHH 0 (ECHH_0)
   H2 + 2 Ferredoxin (oxidized) 2[4Fe-4S] ⇌ 2 H+ + 2 Ferredoxin (reduced) 2[4Fe-4S]  (cytosol)

64. NIT n1p4 (NIT_n1p4)
   32 ATP + 32 H2O + 8 Ferredoxin (reduced) 2[4Fe-4S] + Nitrogen ⇌ 32 ADP + 6 H+ + H2 + 2 Ammonium + 32 Phosphate + 8 Ferredoxin (oxidized) 2[4Fe-4S]  (cytosol)

65. Acetyl-CoA:acetyl-CoA C-acetyltransferase (ACACT1), EC 2.3.1.9
   CoA + Acetoacetyl-CoA ⇌ 2 Acetyl-CoA  (peroxisome/glyoxysome)

66. Trans aconitate 3 methyltransferase (ACON3MT)
   Trans-Aconitate + S-Adenosyl-L-methionine ⇌ S-Adenosyl-L-homocysteine + E 3 carboxyl 2 pentenedioate 5 methyl ester  (cytosol)

67. Cobalt precorrin 2 methyltransferase (CODSCL2MT), EC 2.1.1.151
   S-Adenosyl-L-methionine + Cobalt-precorrin-2 ⇌ S-Adenosyl-L-homocysteine + H+ + Cobalt-precorrin 3  (cytosol)

68. Cobalt precorrin 3 C17 methyltransferase (CODSCL3MT), EC 2.1.1.131
   S-Adenosyl-L-methionine + Cobalt-precorrin 3 ⇌ S-Adenosyl-L-homocysteine + Cobalt-precorrin 4  (cytosol)

69. Virtual reaction/potential definition (r0800)
   7 S-Adenosyl-L-methionine + 2 H2O ⇌ 7 S-Adenosyl-L-homocysteine + CO2 + 7 H+ + 6 Activated methyl group  (cytosol)

70. RE2127 (RE2127C)
   S-Adenosyl-L-methionine + N-Benzoylglycine ⇌ S-Adenosyl-L-homocysteine + H+ + O-methylhippurate  (cytosol)

71. Acireductone synthase, phosphate forming (ACRSP), EC 3.1.3.87
   H2O + 2-Hydroxy-3-keto-5-methylthiopentenyl-1-phosphate ⇌ Phosphate + 1,2-Dihydroxy-5-(methylthio)pent-1-en-3-one  (cytosol)

72. Acireductone dioxygenase, CO forming (ACDO_co), EC 1.13.11.53
   O2 + 1,2-Dihydroxy-5-(methylthio)pent-1-en-3-one ⇌ Formate + H+ + Carbon monoxide + 3-methylthiopropionate  (cytosol)

73. Formyl coa hydrolase (FCOAH_cho)
   Formyl-CoA + H2O ⇌ CoA + Formate + H+  (cytosol)

74. Formamidopyrimidine nucleoside triphosphate 7,8-8,9-dihydrolase Folate biosynthesis EC:3.5.4.16 (r0775)
   H2O + Formamidopyrimidine nucleoside triphosphate ⇌ Formate + 5 H+ + 2,5-Diaminopyrimidine nucleoside triphosphate  (cytosol)

75. N-acetyl-gamma-glutamyl-phosphate reductase (AGGPR), EC 1.2.1.38
   N-Acetyl-L-glutamyl 5-phosphate + H+ + NADPH ⇌ N-Acetyl-L-glutamate 5-semialdehyde + NADP+ + Phosphate  (cytosol)

76. AHXDH, EC 3.5.1.46
   H2O + N-(6-Aminohexanoyl)-6-aminohexanoate ⇌ 2 6-Aminohexanoate  (cytosol)

77. Isohexadecanoyl-lipoteichoic acid synthesis (n=24), linked, glucose substituted (AIPDLTAS)
   24 UDPglucose + Isoheptadecanoyllipoteichoic acid (n=24) ⇌ 24 UDP + Isoheptadecanoyllipoteichoic acid (n=24)  (cytosol)

78. ALCD21 L (ALCD21_L), EC 1.1.1.77
   (S)-Propane-1,2-diol + NAD+ ⇌ H+ + L-Lactaldehyde + NADH  (cytosol)

79. ALCD2m, EC 1.1.1.71
   Ethanol + NAD+ ⇌ Acetaldehyde + H+ + NADH  (mitochondria)

80. Alcohol dehydrogenase (propanol) (ALCD3), EC 1.1.1.202
   NAD+ + 1-Propanol ⇌ H+ + NADH + Propanal  (cytosol)

81. Alcohol dehydrogenase (butanol) NADP depnedent (ALCD4y), EC 1.1.1, 1.1.1.-, 1.1.1.1
   NADP+ + Butanol ⇌ Butanal + H+ + NADPH  (cytosol)

82. Apolipoprotein N acyltransferase phosphatidylethanolamine periplasm (ALPATE160pp_1)
   Phosphatidylethanolamine (dihexadecanoyl, n-C16:0) + Braun apolipoprotein ⇌ 2-Acyl-sn-glycero-3-phosphoethanolamine (n-C16:0) + Lipoprotein  (periplasm)

83. Apolipoprotein N acyltransferase phosphatidylglycerol periplasm (ALPATG160pp_1)
   Phosphatidylglycerol (dihexadecanoyl, n-C16:0) + Braun apolipoprotein ⇌ 2-Acyl-sn-glycero-3-phosphoglycerol (n-C16:0) + Lipoprotein  (periplasm)

84. R311-RXN (AMID5), EC 3.5.1.4
   H2O + Acrylamide ⇌ Ammonium + Acrylate  (cytosol)

85. RE3515 (RE3515C)
   H+ + 3-(methylthio)propionate ⇌ Methanethiol + Acrylate  (cytosol)

86. ATRZCH, EC 3.8.1.8
   H2O + Atrazine ⇌ Chloride + H+ + Hydroxyatrazine  (cytosol)

87. RE2513 (RE2513C), EC 1.11.2.2
   Chloride + H+ + Hydrogen peroxide ⇌ H2O + Hypochlorous acid  (cytosol)

88. RE2514 (RE2514C)
   H+ + Nitrite + Hypochlorous acid ⇌ H2O + Nitryl chloride  (cytosol)

89. Ceramide 1 hydroxylase  24C (CERH124)
   H+ + NADPH + O2 + Ceramide 1 Sphinganinen C240 ⇌ H2O + NADP+ + Ceramide 2 Phytosphingosinen C240  (cytosol)

90. Ceramide 1 hydroxylase  26C (CERH126)
   H+ + NADPH + O2 + Ceramide 1 Sphinganinen C260 ⇌ H2O + NADP+ + Ceramide 2 Phytosphingosinen C260  (cytosol)

91. 4 carboxymuconolactone decarboxylase (CMLDC), EC 4.1.1.44
   4-Carboxymuconolactone ⇌ CO2 + H+ + 5-Oxo-4,5-dihydrofuran-2-acetate  (cytosol)

92. Cobalt precorrin 6a reductase (CODSCL6ARED), EC 1.3.1.54
   H+ + NADPH + Cobalt-precorrin 6 ⇌ NADP+ + Cobalt-dihydro-precorrin 6  (cytosol)

93. Creatinine amidohydrolase (CRTNh), EC 3.5.2.10
   H2O + Crtn c ⇌ Creat c  (cytosol)

94. Cytidylate kinase (dCMP) (CYTK2_2)
   ATP + CTP + DCMP ⇌ ADP + CDP + DCDP  (cytosol)

95. CTP:D-Tagatose 6-phosphate 1-phosphotransferase Galactose metabolism EC:2.7.1.11 (r0610)
   CTP + D-tagatofuranose 6-phosphate(2-) ⇌ CDP + H+ + D-tagatofuranose 1,6-bisphosphate(4-)  (cytosol)

96. ITP:D-Tagatose 6-phosphate 1-phosphotransferase Galactose metabolism EC:2.7.1.11 (r0611)
   ITP + D-tagatofuranose 6-phosphate(2-) ⇌ H+ + IDP + D-tagatofuranose 1,6-bisphosphate(4-)  (cytosol)

97. ITP-apyrase (ITPA), EC 3.6.1.5
   H+ + IDP + Phosphate ⇌ H2O + ITP  (cytosol)

98. CytOxe (CytOxe)
   Ferrocytochrome C ⇌ E m + Ferricytochrome c  (mitochondria)

99. SOProd
   O2 + E m ⇌ Superoxide anion  (mitochondria)

100. Diacylglycerol phosphate kinase (homo sapiens, C16:0, C16:0) (DAGK_hs_16_0_16_1)
   ATP + Dag hs 16 0 16 0 ⇌ ADP + H+ + Pa hs 16 0 16 0  (cytosol)

101. Diacylglycerol phosphate kinase (homo sapiens, C16:0, C18:1) (DAGK_hs_16_0_18_3)
   ATP + Diacylglycerol (homo sapiens, C16:0, C18:1) cytosol ⇌ ADP + H+ + Pa hs 16 0 18 1  (cytosol)

102. Diacylglycerol phosphate kinase (homo sapiens, C16:0, C18:2) (DAGK_hs_16_0_18_4)
   ATP + Dag hs 16 0 18 2 ⇌ ADP + H+ + Pa hs 16 0 18 2  (cytosol)

103. Diacylglycerol phosphate kinase (homo sapiens, C18:1,C18:1) (DAGK_hs_18_1_18_3)
   ATP + Dag hs 18 1 18 1 ⇌ ADP + H+ + Pa hs 18 1 18 1  (cytosol)

104. Diacylglycerol phosphate kinase (homo sapiens, C18:1,C18:2) (DAGK_hs_18_1_18_4)
   ATP + Dag hs 18 1 18 2 ⇌ ADP + H+ + Pa hs 18 1 18 2  (cytosol)

105. Diacylglycerol kinase (DAGK_SA)
   ATP + 0.02 1,2-Daicylglycerol (Saureus) ⇌ ADP + H+ + 0.02 Phosphatidate (Saureus)  (cytosol)

106. Rxn12147 (DKDH)
   H2O + D-2,3-Diketo 4-deoxy-epi-inositol ⇌ H+ + 2d5kg c  (cytosol)

107. Rxn12146 (D5KGI)
   2d5kg c ⇌ 2-Deoxy-5-keto-D-gluconic acid  (cytosol)

108. DsbC:glutathione thiotransferase (DSBCGT)
   Protein disulfide isomerase II (oxidized) + 2 Reduced glutathione ⇌ Protein disulfide isomerase II (reduced) + Oxidized glutathione  (periplasm)

109. DsbG:glutathione thiotransferase (DSBGGT)
   Periplasmic disulfide isomerase/thiol-disulphide oxidase (oxidized) + 2 Reduced glutathione ⇌ Periplasmic disulfide isomerase/thiol-disulphide oxidase (reduced) + Oxidized glutathione  (periplasm)

110. (S)-Hydroxydecanoyl-CoA hydro-lyase (ECOAH4_1), EC 4.2.1.74
   Trans-Dec-2-enoyl-CoA + H2O ⇌ (S)-3-Hydroxydecanoyl-CoA  (peroxisome/glyoxysome)

111. (S)-hydroxydecanoyl-CoA:NAD oxidoreductase (HACD4_1), EC 1.1.1.35
   (S)-3-Hydroxydecanoyl-CoA + NAD+ ⇌ 3-Oxodecanoyl-CoA + H+ + NADH  (peroxisome/glyoxysome)

112. 3 hydroxyacyl CoA dehydratase  3 hydroxydodecanoyl CoA (ECOAH5_2)
   (S)-3-Hydroxydodecanoyl-CoA ⇌ H2O + Trans Dodec 2 enoyl CoA  (cytosol)

113. (S)-3-Hydroxytetradecanoyl-CoA hydro-lyase (ECOAH6_1), EC 4.2.1.74
   H2O + Trans-Tetradec-2-enoyl-CoA ⇌ (S)-3-Hydroxytetradecanoyl-CoA  (peroxisome/glyoxysome)

114. (S)-3-Hydroxytetradecanoyl-CoA:NAD oxidoreductase (HACD6_1), EC 1.1.1.35
   (S)-3-Hydroxytetradecanoyl-CoA + NAD+ ⇌ 3-Oxotetradecanoyl-CoA + H+ + NADH  (peroxisome/glyoxysome)

115. (S)-3-Hydroxyhexadecanoyl-CoA hydro-lyase (ECOAH7_1), EC 4.2.1.74
   H2O + Trans-Hexadec-2-enoyl-CoA ⇌ (S)-3-Hydroxyhexadecanoyl-CoA  (peroxisome/glyoxysome)

116. (S)-3-Hydroxyhexadecanoyl-CoA:NAD oxidoreductase (HACD7_1), EC 1.1.1.35
   (S)-3-Hydroxyhexadecanoyl-CoA + NAD+ ⇌ 3-Oxohexadecanoyl-CoA + H+ + NADH  (peroxisome/glyoxysome)

117. F4H2O
   O2 + 2 Coenzyme ferredoxin 420-2 (reduced) ⇌ 2 H2O + 2 Coenzyme ferredoxin 420-2 (oxidized)  (cytosol)

118. FACOAE181 (FACOAE181_cho)
   H2O + Octadecenoyl-CoA (n-C18:1CoA) ⇌ CoA + H+ + Octadecenoate (n-C18:1)  (mitochondria)

119. NAD(P)H-flavin oxidoreductase (FLDO), EC 1.5.1.39
   Reduced FMN + NADP+ ⇌ FMN + H+ + NADPH  (cytosol)

120. Flavodoxin reductase (NADPH) (FLDR), EC 1.19.1.1, 1.19.1.
   H+ + NADPH + Flavodoxin (oxidized) - obsolete ⇌ NADP+ + Flavodoxin (reduced) - obsolete  (cytosol)

121. Glycerol-3-phosphate dehydrogenase (NAD) (G3PD1_1), EC 1.1.1.94
   Dihydroxyacetone phosphate + H+ + NADH ⇌ Glycerol 3-phosphate + NAD+  (chloroplast)

122. Glycerol-3-phosphate dehydrogenase [NAD(P)] (G3PD2_2), EC 1.1.1.94
   Dihydroxyacetone phosphate + H+ + NADPH ⇌ Glycerol 3-phosphate + NADP+  (chloroplast)

123. Glyceraldehyde oxidoreductase (NAD) (GLYALDOR), EC 1.2.1.3
   (R)-Glycerate + 2 H+ + NADH ⇌ D-Glyceraldehyde + H2O + NAD+  (cytosol)

124. D-Glycerate:NADP+ 2-oxidoreductase (GLYCOR_nadp), EC 1.1.1.81
   (R)-Glycerate + NADP+ ⇌ H+ + Hydroxypyruvate + NADPH  (cytosol)

125. Glycolate oxidase (nadh) (GLYCTO_syn), EC 1.1.1.79
   Glycolate + NAD+ ⇌ Glyoxylate + H+ + NADH  (cytosol)

126. Hydroxyacylglutathione hydrolase (GLYOX_2)
   H2O + (R)-S-Lactoylglutathione ⇌ Reduced glutathione + H+ + D-Lactate + Methylglyoxal  (cytosol)

127. S-(hydroxymethyl)glutathione synthase Methane metabolism EC:4.4.1.22 (r1377)
   Formaldehyde + Reduced glutathione ⇌ S-(hydroxymethyl)glutathione(1-)  (cytosol)

128. S-(hydroxymethyl)glutathione dehydrogenase Methane metabolism EC:1.1.1.284 (r1378)
   NAD+ + S-(hydroxymethyl)glutathione(1-) ⇌ S-Formylglutathione + H+ + NADH  (cytosol)

129. 6 deoxy 5 ketofructose 1 phosphate synthase 2 (from fdp) (DKFPS2), EC 2.2.1.11
   D-Fructose 1,6-bisphosphate + Methylglyoxal ⇌ Glyceraldehyde 3-phosphate + 6-deoxy-5-ketofructose 1-phosphate  (cytosol)

130. Glyceraldehyde-3-phosphate dehydrogenase (phosphorylating) (GAPDHi), EC 1.2.1.59
   3-Phospho-D-glyceroyl phosphate + H+ + NADH ⇌ Glyceraldehyde 3-phosphate + NAD+ + Phosphate  (cytosol)

131. GAPD nadp (GAPD_nadp), EC 1.2.1.59
   Glyceraldehyde 3-phosphate + NADP+ + Phosphate ⇌ 3-Phospho-D-glyceroyl phosphate + H+ + NADPH  (cytosol)

132. Phosphoglycerate kinase (PGK_1)
   3-Phospho-D-glyceroyl phosphate + ADP ⇌ 3-Phospho-D-glycerate + ATP  (cytosol)

133. Phosphoglycerate mutase (PGM_1), EC 5.4.2.12
   3-Phospho-D-glycerate ⇌ D-Glycerate 2-phosphate  (cytosol)

134. (R)-Lactaldehyde:NAD+ oxidoreductase (LALDD2)
   D-Lactaldehyde + NAD+ ⇌ H+ + Methylglyoxal + NADH  (cytosol)

135. Glycine synthase (GLYS), EC 2.1.2.10
   CO2 + 5,10-Methylenetetrahydrofolate + NADH + Ammonium ⇌ Glycine + NAD+ + 5,6,7,8-Tetrahydrofolate  (mitochondria)

136. Glycine hydroxymethyltransferase (GHMT), EC 2.1.2.1
   Glycine + H2O + 5,10-Methylenetetrahydrofolate ⇌ L-Serine + 5,6,7,8-Tetrahydrofolate  (mitochondria)

137. Glutathione peroxidase (GTHPe_1)
   Oxidized glutathione + 2 H2O ⇌ 2 Reduced glutathione + Hydrogen peroxide  (extracellular space)

138. Carboxylic acid dissociation (H2CO3D2)
   H+ + Bicarbonate ⇌ Carbonic acid  (cytosol)

139. Carboxylic acid dissociation, mitochondrial (H2CO3D2m)
   H+ + Bicarbonate ⇌ Carbonic acid  (mitochondria)

140. Carboxylic acid dissociation (H2CO3Dm)
   CO2 + H2O ⇌ Carbonic acid  (mitochondria)

141. 3 hydroxyacyl CoA dehydrogenase  acetoacetyl CoA (HACD1_2)
   Acetoacetyl-CoA + H+ + NADH ⇌ NAD+ + S 3 Hydroxybutyryl CoA  (cytosol)

142. (S)-3-hydroxydodecanoyl-CoA:NAD oxidoreductase (HACD5_1), EC 1.1.1.35
   (S)-3-Hydroxydodecanoyl-CoA + NAD+ ⇌ 3-Oxododecanoyl-CoA + H+ + NADH  (peroxisome/glyoxysome)

143. 3-Hydroxybutanoyl-CoA:NAD+ oxidoreductase, mitochondria (HBCOm), EC 1.1.1.35
   NAD+ + (S)-3-Hydroxybutanoyl-CoA ⇌ Acetoacetyl-CoA + H+ + NADH  (mitochondria)

144. HMGCOASim, EC 2.3.3.10
   Acetoacetyl-CoA + Acetyl-CoA + H2O ⇌ CoA + H+ + Hydroxymethylglutaryl CoA C27H39N7O20P3S  (mitochondria)

145. Methylglutaconyl-coa hydratase (MGC), EC 4.2.1.18
   Hydroxymethylglutaryl CoA C27H39N7O20P3S ⇌ H2O + 3-Methylglutaconyl-CoA  (mitochondria)

146. Carbonic anhydrase (HCO3E_1), EC 4.2.1.1
   H+ + Bicarbonate ⇌ CO2 + H2O  (cytosol)

147. Carbonate dehydratase (HCO3 equilibration reaction), irreversible, mitochondrial (HCO3Em_1), EC 4.2.1.1
   H+ + Bicarbonate ⇌ CO2 + H2O  (mitochondria)

148. 2-hydroxyhepta-2,4-diene-1,7-dioate isomerase (HHDDI_1)
   2-Hydroxyhepta-2-4-dienedioate ⇌ 2-Oxohept-3-ene-1,7-dioate  (cytosol)

149. Histidine ammonia lyase (HISNH4L), EC 4.3.1.3
   L-Histidine ⇌ Ammonium + Urocanate  (cytosol)

150. Urocanate hydratase (UROCANH), EC 4.2.1.49
   H2O + Urocanate ⇌ 4-Imidazolone-5-propanoate  (cytosol)

151. 3-Hydroxypropionyl-CoA hydro-lyase, mitochondria (HPHLm)
   3hpcoa c ⇌ H2O + Prpncoa m  (mitochondria)

152. Homoserine dehydrogenase  NADP   irreversible (HSDyi), EC 1.1.1.3
   L-Aspartate 4-semialdehyde + H+ + NADPH ⇌ L-Homoserine + NADP+  (cytosol)

153. IMP cyclohydrolase (ICH), EC 3.5.4.10
   5-Formamido-1-(5-phospho-D-ribosyl)imidazole-4-carboxamide ⇌ H2O + IMP  (cytosol)

154. 3-isopropylmalate dehydratase (IMDHT), EC 4.2.1.33
   3-Carboxy-3-hydroxy-4-methylpentanoate ⇌ 2-Isopropylmaleate + H2O  (cytosol)

155. 3-isopropylmalate dehydratase, 3-Carboxy-2-hydroxy-4-methylpentanoate forming (IMDHT_3c2hmp), EC 4.2.1.33
   2-Isopropylmaleate + H2O ⇌ 3-Carboxy-2-hydroxy-4-methylpentanoate  (cytosol)

156. Anteisopentadecanoyl-lipoteichoic acid synthesis (n=24), linked, glucose substituted (IPDLTAS)
   24 UDPglucose + Anteisoheptadecanoyllipoteichoic acid (n=24) ⇌ 24 UDP + Anteisoheptadecanoyllipoteichoic acid (n=24)  (cytosol)

157. Isopentadecanoyl-lipoteichoic acid synthesis (n=24), linked, glucose substituted (ITDLTAS)
   24 UDPglucose + Isopentadecanoyllipoteichoic acid (n=24) ⇌ 24 UDP + Isopentadecanoyllipoteichoic acid (n=24)  (cytosol)

158. Isotetradecanoyl-lipoteichoic acid synthesis (n=24), linked, glucose substituted (ITLTAS)
   24 UDPglucose + Isotetradecanoyllipoteichoic acid (n=24) ⇌ 24 UDP + Isotetradecanoyllipoteichoic acid (n=24)  (cytosol)

159. Acetohydroxy acid isomeroreductase (KARA1i), EC 1.1.1.86
   (S)-2-Acetolactate + H+ + NADPH ⇌ (R)-2,3-Dihydroxy-3-methylbutanoate + NADP+  (cytosol)

160. B-ketoacyl synthetase (Anteiso-C19:0) (KAS19SA)
   20 H+ + 7 Malonyl-CoA + 14 NADPH + 2-Methylbutanoyl-CoA ⇌ 7 CO2 + 8 CoA + 6 H2O + 14 NADP+ + Fatty Acid (Anteiso-C19:0)  (cytosol)

161. KDOCT, EC 2.7.7.38
   CTP + 3-Deoxy-D-manno-2-octulosonate ⇌ CMP-3-deoxy-D-manno-octulosonate + Diphosphate  (cytosol)

162. Malate dehydrogenase (NAD) (MDHx), EC 1.1.1.37
   H+ + NADH + Oxaloacetate ⇌ L-Malate + NAD+  (peroxisome/glyoxysome)

163. Myristoyl-lipoteichoic acid synthesis (n=24), linked, glucose substituted (MLTAS)
   24 UDPglucose + Myristoyllipoteichoic acid (n=24) ⇌ 24 UDP + Myristoyllipoteichoic acid (n=24)  (cytosol)

164. Methylmalonate semialdehyde dehydrogenase (MMSAD1_1)
   CoA + NAD+ + 2R 2 Methyl 3 oxopropanoate ⇌ CO2 + NADH + Propanoyl-CoA  (cytosol)

165. Propinol adenylate:CoA ligase (AMP-forming) Propanoate metabolism EC:6.2.1.17 EC:6.2.1.1 (r0220)
   CoA + Propinol adenylate ⇌ AMP + 2 H+ + Propanoyl-CoA  (cytosol)

166. D-Mannose 6-phosphate 1,6-phosphomutase (MPPM), EC 5.4.2.8
   D-Mannose 6-phosphate ⇌ D-Mannose 1-phosphate  (cytosol)

167. NADP+ 2'-phosphohydrolase (N2PH), EC 3.1.3.-
   NAD+ + Phosphate ⇌ H2O + NADP+  (cytosol)

168. NADH peroxidase (NADHPO), EC 1.11.1.1
   H+ + Hydrogen peroxide + NADH ⇌ 2 H2O + NAD+  (cytosol)

169. NALN6
   2-Amino-3-phosphonopropanoate + N-Acetyl-L-2-amino-6-oxopimelate ⇌ 3-Phosphonopyruvate + N6-Acetyl-LL-2,6-diaminoheptanedioate  (cytosol)

170. Nicotinate phosphoribosyltransferase (NCTPPRT)
   Nicotinate D-ribonucleotide + Diphosphate ⇌ H+ + Nicotinate + 5-Phospho-alpha-D-ribose 1-diphosphate  (cytosol)

171. PRPPP, EC 3.6.1
   H2O + 5-Phospho-alpha-D-ribose 1-diphosphate ⇌ H+ + Phosphate + D-Ribose 1,5-bisphosphate  (cytosol)

172. RBPI, EC 5.3.1.29
   D-Ribose 1,5-bisphosphate ⇌ D-Ribulose 1,5-bisphosphate  (cytosol)

173. Uracil phosphoribosyltransferase (UPRT), EC 2.4.2.9
   Diphosphate + UMP ⇌ 5-Phospho-alpha-D-ribose 1-diphosphate + Uracil  (cytosol)

174. NADH oxidase (NOX), EC 1.6.3.3
   H+ + NADH + O2 ⇌ Hydrogen peroxide + NAD+  (cytosol)

175. OP4ENH3, EC 4.2.1.80
   H2O + 2-Oxopent-4-enoate ⇌ 4-Hydroxy-2-oxopentanoate  (cytosol)

176. Peplys synthesis (peplys_synthesis)
   L-Lysine ⇌ Peplys e  (nucleus)

177. Phosphoglucosamine mutase (PGAMTi), EC 5.4.2.10
   D-Glucosamine 6-phosphate ⇌ D-Glucosamine 1-phosphate  (cytosol)

178. Phosphatidylglycerol synthase (Saureus) (PGSA_SA)
   Glycerol 3-phosphate + 0.02 CDPdiacylglycerol (Saureus) ⇌ CMP + H+ + 0.02 Phosphatidylglycerophosphate (Saureus)  (cytosol)

179. Phosphatidylglycerol phosphate phosphatase (Saureus) (PGPP_SA)
   H2O + 0.02 Phosphatidylglycerophosphate (Saureus) ⇌ Phosphate + 0.02 Phosphatidylglycerol (Saureus)  (cytosol)

180. Cardiolipin Synthase (Saureus) (CLPNS_SA)
   0.04 Phosphatidylglycerol (Saureus) ⇌ Glycerol + 0.02 Cardiolipin (Saureus)  (cytosol)

181. Palmitoyl-lipoteichoic acid synthesis (n=24), linked, glucose substituted (PLTAS)
   24 UDPglucose + Palmitoyllipoteichoic acid (n=24) ⇌ 24 UDP + Palmitoyllipoteichoic acid (n=24)  (cytosol)

182. Pantoate:NADP+ 2-oxidoreductase, mitochondria (PNORm), EC 1.1.1.169
   NADP+ + (R)-Pantoate ⇌ 2-Dehydropantoate + H+ + NADPH  (mitochondria)

183. Inorganic triphosphatase, mitochondrial (PPA2m), EC 3.6.1.25
   H2O + Inorganic triphosphate ⇌ H+ + Phosphate + Diphosphate  (mitochondria)

184. Inorganic diphosphatase, endoplasmic reticulum (PPAer), EC 3.6.1.1
   H2O + Diphosphate ⇌ H+ + 2 Phosphate  (endoplasmic reticulum)

185. Inorganic diphosphatase, nuclear (PPAn), EC 3.6.1.1
   H2O + Diphosphate ⇌ H+ + 2 Phosphate  (nucleus)

186. Phosphonate hydrogenase (periplasm) (PPTHpp)
   H2O + Phosphonate ⇌ H2 + Phosphate  (periplasm)

187. Peroxidase (multiple substrates) (PRDXl), EC 1.11.1.7
   Hydrogen peroxide + Methanol ⇌ Formaldehyde + 2 H2O  (lysosome)

188. Fe(II):oxygen oxidoreductase Porphyrin and chlorophyll metabolism EC:1.16.3.1 (r0016)
   4 Fe2+ + 4 H+ + O2 ⇌ 4 Fe3+ + 2 H2O  (extracellular space)

189. Glutathione:NAD+ oxidoreductase Glutamate metabolism EC:1.8.1.7 (r0022)
   2 Reduced glutathione + NAD+ ⇌ Oxidized glutathione + H+ + NADH  (mitochondria)

190. Glycerone phosphate phosphohydrolase (alkaline optimum) EC:3.1.3.1 (r0242), EC 3.1.3.2
   H2O + Dihydroxyacetone phosphate ⇌ Dihydroxyacetone + Phosphate  (extracellular space)

191. Glycerol:NADP+ oxidoreductase Glycerolipid metabolism EC:1.1.1.72 EC:1.1.1.2 (r0246), EC 1.1.1.21, 1.1.1.372
   NADP+ + Glycerol ⇌ H+ + NADPH + D-Glyceraldehyde  (mitochondria)

192. D-Glyceraldehyde:NAD+ oxidoreductase Glycerolipid metabolism EC:1.2.1.3 (r0393)
   H2O + NAD+ + D-Glyceraldehyde ⇌ 2 H+ + NADH + (R)-Glycerate  (mitochondria)

193. ATP:(R)-glycerate 3-phosphotransferase Glycine, serine and threonine metabolism EC:2.7.1.31 (r0340)
   ATP + (R)-Glycerate ⇌ ADP + H+ + 3-Phospho-D-glycerate  (mitochondria)

194. CMP-N-acetylneuraminate,ferrocytochrome-b5:oxygen oxidoreductase (N-acetyl-hydroxylating) Aminosugars metabolism EC:1.14.18.2 (r0267)
   H+ + NADH + O2 + CMP-N-acetylneuraminate ⇌ H2O + NAD+ + (2R,4S,5R,6R)-2-[({[(2R,3S,4R,5R)-5-(4-amino-2-oxo-1,2-dihydropyrimidin-1-yl)-3,4-dihydroxyoxolan-2-yl]methoxy}phosphinato)oxy]-4-hydroxy-5-(2-hydroxyacetamido)-6-[(1R,2R)-1,2,3-trihydroxypropyl]oxane-2-carboxylate  (cytosol)

195. Cytidine monophospho-N-acetylneuraminic acid hydroxylase EC:1.14.18.2 (r0268)
   H+ + NADPH + O2 + CMP-N-acetylneuraminate ⇌ H2O + NADP+ + (2R,4S,5R,6R)-2-[({[(2R,3S,4R,5R)-5-(4-amino-2-oxo-1,2-dihydropyrimidin-1-yl)-3,4-dihydroxyoxolan-2-yl]methoxy}phosphinato)oxy]-4-hydroxy-5-(2-hydroxyacetamido)-6-[(1R,2R)-1,2,3-trihydroxypropyl]oxane-2-carboxylate  (cytosol)

196. CTP:N-acylneuraminate cytidylyltransferase Aminosugars metabolism EC:2.7.7.43 (r0668)
   CTP + NeuNGc ⇌ Diphosphate + (2R,4S,5R,6R)-2-[({[(2R,3S,4R,5R)-5-(4-amino-2-oxo-1,2-dihydropyrimidin-1-yl)-3,4-dihydroxyoxolan-2-yl]methoxy}phosphinato)oxy]-4-hydroxy-5-(2-hydroxyacetamido)-6-[(1R,2R)-1,2,3-trihydroxypropyl]oxane-2-carboxylate  (cytosol)